Pentose and glucuronate interconversions in Streptococcus pneumoniae G54
Subsystem of AGORA 1.03 Streptococcus pneumoniae G54, a genome-scale metabolic model of Streptococcus pneumoniae G54. It holds 8 reactions and 10 genes.

reaction | equation | compartment | EC | gene rule | PMID
L-arabinitol:NADP oxidoreductase | L-arabinitol + NADP+ <-> L-arabinose + H+ + NADPH | cytosol | - | g.1878.peg.455 or g.1878.peg.1862 | -
L-arabinose isomerase | L-arabinose <-> L-Ribulose | cytosol | 5.3.1.4, 5.3.1.5 | g.1878.peg.1391 | -
2-dehydro-3-deoxygluconokinase | 2-Dehydro-3-deoxy-D-gluconate + ATP -> 2-Dehydro-3-deoxy-D-gluconate 6-phosphate + ADP + H+ | cytosol | 2.7.1.178, 2.7.1.45 | 512566.5.peg.302 | -
D ribose aldose ketose isomerase | D-ribose <-> D-ribulose | cytosol | - | g.1878.peg.741 | -
L-ribulose-5-phosphate 3-epimerase | L-Ribulose 5-phosphate <-> L-Xylulose 5-phosphate | cytosol | - | 512566.5.peg.1956 | -
L-ribulose-phosphate 4-epimerase | L-Ribulose 5-phosphate <-> D-xylulose 5-phosphate(2-) | cytosol | 5.1.3.4 | g.1878.peg.1659 or g.1878.peg.1544 | -
UDPglucoseNAD+ oxidoreductase | H2O + 2 NAD+ + UDPglucose <-> 3 H+ + 2 NADH + UDP-D-glucuronate | cytosol | - | g.1878.peg.370 | -
xylose isomerase | aldehydo-D-xylose <-> D-xylulose | cytosol | 5.3.1.5 | g.1878.peg.1444 | -

Genes: g.1878.peg.455, g.1878.peg.1862, g.1878.peg.1391, 512566.5.peg.302, g.1878.peg.741, 512566.5.peg.1956, g.1878.peg.1659, g.1878.peg.1544, g.1878.peg.370, g.1878.peg.1444